iNF517_reducedFVA_splitted (gabrieletaz/MINN): C4 photosynthetic carbon assimilation cycle, NADP-ME type
Organism: an organism or community that the file does not name
1 reaction.
The model file names no subsystems; reactions are grouped by the subsystem or pathway that their identifiers have in BiGG, VMH, KEGG or MetaCyc, so a group may be only a fragment of its pathway.

Boundary reactions, extracellular space, leaves the system: Pyruvate.